Histidine metabolism - Cryptococcus deneoformans B-3501A
KEGG pathway cnb00340
Organism: Cryptococcus deneoformans B-3501A (Eukaryotes > Fungi > Basidiomycetes > Tremellomycetes)
Derived from the reference map by orthology, which does not show that the pathway is active here.
Class: Metabolism > Amino acid metabolism

Histidine biosynthesis, PRPP => histidine (module M00026, complete in this genome)
(1) 5-Phospho-alpha-D-ribose 1-diphosphate <=> 1-(5-Phospho-D-ribosyl)-ATP. 1-(5-Phospho-D-ribosyl)-ATP + Diphosphate <=> ATP + 5-Phospho-alpha-D-ribose 1-diphosphate (R01071, EC 2.4.2.17). Catalysed by ATP phosphoribosyltransferase: CNBD4810.
(2) 1-(5-Phospho-D-ribosyl)-ATP => Phosphoribosyl-AMP. 1-(5-Phospho-D-ribosyl)-ATP + H2O <=> Phosphoribosyl-AMP + Diphosphate (R04035, EC 3.6.1.31). Catalysed by phosphoribosyl-ATP pyrophosphohydrolase / phosphoribosyl-AMP cyclohydrolase / histidinol dehydrogenase: CNBD0280.
(3) Phosphoribosyl-AMP => 5-(5-Phospho-D-ribosylaminoformimino)-1-(5-phosphoribosyl)-imidazole-4-carboxamide. Phosphoribosyl-AMP + H2O <=> 5-(5-Phospho-D-ribosylaminoformimino)-1-(5-phosphoribosyl)-imidazole-4-carboxamide (R04037, EC 3.5.4.19). Catalysed by phosphoribosyl-ATP pyrophosphohydrolase / phosphoribosyl-AMP cyclohydrolase / histidinol dehydrogenase: CNBD0280.
(4) 5-(5-Phospho-D-ribosylaminoformimino)-1-(5-phosphoribosyl)-imidazole-4-carboxamide <=> N-(5'-Phospho-D-1'-ribulosylformimino)-5-amino-1-(5''-phospho-D-ribosyl)-4-imidazolecarboxamide (R04640, EC 5.3.1.16). Catalysed by phosphoribosylformimino-5-aminoimidazole carboxamide ribotide isomerase: CNBB4260.
(5) N-(5'-Phospho-D-1'-ribulosylformimino)-5-amino-1-(5''-phospho-D-ribosyl)-4-imidazolecarboxamide => D-erythro-1-(Imidazol-4-yl)glycerol 3-phosphate. N-(5'-Phospho-D-1'-ribulosylformimino)-5-amino-1-(5''-phospho-D-ribosyl)-4-imidazolecarboxamide + L-Glutamine <=> D-erythro-1-(Imidazol-4-yl)glycerol 3-phosphate + 1-(5'-Phosphoribosyl)-5-amino-4-imidazolecarboxamide + L-Glutamate (R04558, EC 4.3.2.10). Catalysed by imidazole glycerol-phosphate synthase: CNBA7020.
(6) D-erythro-1-(Imidazol-4-yl)glycerol 3-phosphate => 3-(Imidazol-4-yl)-2-oxopropyl phosphate. D-erythro-1-(Imidazol-4-yl)glycerol 3-phosphate <=> 3-(Imidazol-4-yl)-2-oxopropyl phosphate + H2O (R03457, EC 4.2.1.19). Catalysed by imidazoleglycerol-phosphate dehydratase: CNBL1590.
(7) 3-(Imidazol-4-yl)-2-oxopropyl phosphate <=> L-Histidinol phosphate. L-Histidinol phosphate + 2-Oxoglutarate <=> 3-(Imidazol-4-yl)-2-oxopropyl phosphate + L-Glutamate (R03243, EC 2.6.1.9). Catalysed by histidinol-phosphate aminotransferase: CNBB2670.
(8) L-Histidinol phosphate => L-Histidinol. L-Histidinol phosphate + H2O <=> L-Histidinol + Orthophosphate (R03013, EC 3.1.3.15). Catalysed by histidinol-phosphatase (PHP family): CNBC2390.
(9) L-Histidinol => L-Histidinal. L-Histidinol + NAD+ <=> L-Histidinal + NADH + H+ (R03012, EC 1.1.1.23). Catalysed by phosphoribosyl-ATP pyrophosphohydrolase / phosphoribosyl-AMP cyclohydrolase / histidinol dehydrogenase: CNBD0280.
(10) L-Histidinal => L-Histidine. L-Histidinal + H2O + NAD+ <=> L-Histidine + NADH + H+ (R01163, EC 1.1.1.23). Catalysed by phosphoribosyl-ATP pyrophosphohydrolase / phosphoribosyl-AMP cyclohydrolase / histidinol dehydrogenase: CNBD0280.

Ergothioneine biosynthesis, fungi, histidine => ergothioneine (module M01061, complete in this genome)
(1) L-Histidine => Hercynine. L-Histidine + 3 S-Adenosyl-L-methionine + H+ <=> Hercynine + 3 S-Adenosyl-L-homocysteine (R01169, EC 2.1.1.44). Catalysed by L-histidine Nalpha-methyltransferase / hercynylcysteine S-oxide synthase: CNBJ1790.
(2) Hercynine => S-(Hercyn-2-yl)-L-cysteine S-oxide. Hercynine + L-Cysteine + Oxygen <=> S-(Hercyn-2-yl)-L-cysteine S-oxide + H2O (R11014, EC 1.21.3.10). Catalysed by L-histidine Nalpha-methyltransferase / hercynylcysteine S-oxide synthase: CNBJ1790.
(3) S-(Hercyn-2-yl)-L-cysteine S-oxide => Ergothioneine. S-(Hercyn-2-yl)-L-cysteine S-oxide + Reduced acceptor <=> Ergothioneine + Pyruvate + Ammonia + Acceptor (R11023, EC 4.4.1.36). Catalysed by hercynylcysteine S-oxide lyase: CNBM0480.

Further reactions
Imidazole-4-acetaldehyde => Imidazole-4-acetate. Imidazole-4-acetaldehyde + NAD+ + H2O <=> Imidazole-4-acetate + NADH + H+ (R04065, EC 1.2.1.3). Catalysed by aldehyde dehydrogenase (NAD+): CNBF0940, CNBI1750, CNBD4300, CNBM0220, CNBM0290; aldehyde dehydrogenase family 7 member A1: CNBA6940.
N-Methylhistamine => Methylimidazole acetaldehyde. N-Methylhistamine + H2O + Oxygen <=> Methylimidazole acetaldehyde + Ammonia + Hydrogen peroxide (R04674, EC 1.4.3.4). Catalysed by monoamine oxidase: CNBI0930.
Carnosine => beta-Alanyl-N(pi)-methyl-L-histidine. S-Adenosyl-L-methionine + Carnosine <=> S-Adenosyl-L-homocysteine + beta-Alanyl-N(pi)-methyl-L-histidine (R02144, EC 2.1.1.22). Catalysed by carnosine N-methyltransferase: CNBA6980.

Modules complete in this genome
Histidine biosynthesis, PRPP => histidine (M00026)
Ergothioneine biosynthesis, fungi, histidine => ergothioneine (M01061)
